Automatic model generated with PRIAM (SantosRAC/UNICAMP_RACSMaster): biotin biosynthesis I
Organism: an organism or community that the file does not name
5 reactions and 14 genes.
The model file names no subsystems; reactions are grouped by the subsystem or pathway that their identifiers have in BiGG, VMH, KEGG or MetaCyc, so a group may be only a fragment of its pathway.

1. 3-oxo-glutaryl-[acp] methyl ester reductase
   3-Hydroxyglutaryl-ACP-methyl-ester + NADP+ <-> 3-Ketoglutaryl-ACP-methyl-ester + NADPH + H+  (UNK_COMP)
   Genes: evm_model_KI545855_1_182 or evm_model_KI545859_1_149 or evm_model_KI545862_1_158 or evm_model_KI545894_1_152 or evm_model_KI545851_1_101 or evm_model_KI545851_1_105 or evm_model_KI545851_1_271 or evm_model_KI545868_1_40 or evm_model_KI545862_1_383 or evm_model_KI545867_1_35 or evm_model_KI545894_1_252

2. 3-oxo-pimeloyl-[acp] methyl ester reductase
   3-hydroxypimeloyl-ACP-methyl-esters + NADP+ <-> 3-Ketopimeloyl-ACP-methyl-esters + NADPH + H+  (UNK_COMP)
   Genes: evm_model_KI545855_1_182 or evm_model_KI545859_1_149 or evm_model_KI545862_1_158 or evm_model_KI545894_1_152 or evm_model_KI545851_1_101 or evm_model_KI545851_1_105 or evm_model_KI545851_1_271 or evm_model_KI545868_1_40 or evm_model_KI545862_1_383 or evm_model_KI545867_1_35 or evm_model_KI545894_1_252

3. RXN-11484
   Pimeloyl-ACPs + L-Alanine + H+ <-> 8-Amino-7-oxononanoate + CO2 + Acyl-carrier protein  (UNK_COMP)
   Genes: evm_model_KI545852_1_101 or evm_model_KI545873_1_219

4. S-Adenosyl-L-methionine:8-amino-7-oxononanoate aminotransferase
   S-Adenosyl-L-methionine + 8-Amino-7-oxononanoate <-> S-Adenosyl-4-methylthio-2-oxobutanoate + 7,8-Diaminononanoate  (UNK_COMP)
   Genes: evm_model_KI545892_1_97

5. 7,8-Diaminononanoate:carbon-dioxide cyclo-ligase
   CO2 + 7,8-Diaminononanoate + ATP -> 3 H+ + Dethiobiotin + Orthophosphate + ADP  (UNK_COMP)
   Genes: evm_model_KI545892_1_97

Genes: evm_model_KI545855_1_182, evm_model_KI545859_1_149, evm_model_KI545862_1_158, evm_model_KI545894_1_152, evm_model_KI545851_1_101, evm_model_KI545851_1_105, evm_model_KI545851_1_271, evm_model_KI545868_1_40, evm_model_KI545862_1_383, evm_model_KI545867_1_35, evm_model_KI545894_1_252, evm_model_KI545892_1_97, evm_model_KI545852_1_101, evm_model_KI545873_1_219